Aminosugar metabolism in Salmonella enterica subsp enterica serovar Enteritidis str 2010K 0669
Subsystem of AGORA2 Salmonella enterica subsp enterica serovar Enteritidis str 2010K 0669, a genome-scale metabolic model of Salmonella enterica subsp enterica serovar Enteritidis str 2010K 0669, version 2.01. It holds 16 reactions and 16 genes.

- N-acetyl-D-glucosamine + ATP => N-acetyl-D-glucosamine 6-phosphate(2-) + ADP + H+ in the cytosol. N-Acetylglucosamine Kinase (EC 2.7.1.59), no gene assigned.
- N-acetyl-D-glucosamine 6-phosphate(2-) + H2O => Acetate + D-Glucosamine 6-phosphate in the cytosol. N-Acetylglucosamine-6-Phosphate Deacetylase (EC 3.5.1.25), encoded by YQY_RS0106870.
- D-Glucosamine 6-phosphate + H2O => D-Fructose 6-phosphate + Ammonium in the cytosol. Glucosamine-6-Phosphate Deaminase (EC 3.5.99.6), encoded by YQY_RS0106865.
- D-Fructose 6-phosphate + L-glutamine => D-Glucosamine 6-phosphate + L-glutamate in the cytosol. Glutamine-Fructose-6-Phosphate Transaminase (EC 2.6.1.16), encoded by 1182757.3.3565.peg or 1182757.3.4529.peg.
- N-acetyl-D-mannosamine 6-phosphate(2-) <=> N-acetyl-D-glucosamine 6-phosphate(2-) in the cytosol. N-acetylmannosamine 6-phosphate epimerase (EC 5.1.3.9), encoded by YQY_RS0118175 or YQY_RS0102120.
- N-acetylneuraminate => N-acetyl-D-mannosamine + Pyruvate in the cytosol. N-Acetylneuraminate lyase (EC 4.1.3.3), encoded by YQY_RS0118165.
- N-acetyl-D-mannosamine + ATP => N-acetyl-D-mannosamine 6-phosphate(2-) + ADP + H+ in the cytosol. N-Acetyl-D-Mannosamine Kinase (EC 2.7.1.60), encoded by YQY_RS0118180.
- H2O + UDP-N-acetyl-alpha-D-glucosamine(2-) <=> N-acetyl-D-mannosamine + H+ + UDP in the cytosol. UDP-N-acetyl-D-glucosamine 2-epimerase (Hydrolysis) (EC 3.2.1.183, 5.1.3.14, 5.1.3.7), encoded by YQY_RS0122050.
- CDPglucose => CDP-4-dehydro-6-deoxy-D-glucose + H2O in the cytosol. CDPglucose 4,6-hydro-lyase (EC 4.2.1.45), encoded by YQY_RS0115270.
- ATP + D-Glucosamine => ADP + D-Glucosamine 6-phosphate + H+ in the cytosol. Hexokinase (D-Glucosamine:ATP) (EC 2.7.1.1, 2.7.1.8), no gene assigned.
- N-Acetyl-D-glucosamine 1-phosphate + H+ + UTP => Diphosphate + UDP-N-acetyl-alpha-D-glucosamine(2-) in the cytosol. UDP-N-Acetylglucosamine Diphosphorylase (EC 2.7.7.23), encoded by 1182757.3.4528_5_4.peg.
- UDP-N-acetyl-alpha-D-glucosamine(2-) <=> UDP-N-acetyl-D-mannosamine in the cytosol. UDP-N-acetylglucosamine 2-epimerase (EC 5.1.3.14), encoded by YQY_RS0122050.
- H2O + 2 NAD+ + UDP-N-acetyl-D-mannosamine => 3 H+ + 2 NADH + UDP-N-acetyl-D-mannosaminouronate in the cytosol. UDP-N-acetyl-D-mannosamine oxidoreductase (EC 1.1.1.336), encoded by YQY_RS0122045.
- UDP-N-acetyl-alpha-D-glucosamine(2-) <=> UDP-N-acetyl-D-galactosamine(2-) in the cytosol. UDP-N-Acetylglucosamine 4-Epimerase (EC 5.1.3.7), encoded by YQY_RS0103535 or (YQY_RS0115260 or YQY_RS0103535).
- (R)-3-Hydroxytetradecanoyl-[acyl-carrier protein] + UDP-N-acetyl-alpha-D-glucosamine(2-) <=> acyl carrier protein + UDP-3-O-(3-hydroxytetradecanoyl)-N-acetylglucosamine in the cytosol. UDP-N-acetylglucosamine acyltransferase (EC 2.3.1.129), encoded by YQY_RS0116130.
- Phosphoenolpyruvate + UDP-N-acetyl-alpha-D-glucosamine(2-) <=> phosphate + UDP-N-acetyl-3-O-(1-carboxyvinyl)-D-glucosamine in the cytosol. UDP-N-acetylglucosamine 1-carboxyvinyltransferase (EC 2.5.1.7), encoded by YQY_RS0118330.